A KEGG organism pathway
Organism: Bacillus subtilis PY79 (Prokaryotes > Bacteria > Bacilli > Bacillus)
Genes are placed on KEGG's reference pathway by orthology. The organism may not use every step.
Only part of this genome's gene assignments is listed here.

Reactions
- Succinate + Quinone => Fumarate + Hydroquinone. Quinone + Succinate <=> Hydroquinone + Fumarate (R02164, EC 1.3.5.1). Catalysed by succinate dehydrogenase flavoprotein subunit: U712_14050; succinate dehydrogenase iron-sulfur subunit: U712_14045.

Other genes on the map
- U712_15255: Putative cytochrome d ubiquinol oxidase subunit 1-like protein YthA [K00425; EC 7.1.1.7]
- U712_19580: Cytochrome d ubiquinol oxidase subunit 1 [K00425; EC 7.1.1.7]
- U712_15260: putative membrane protein ythB [K00426; EC 7.1.1.7]
- U712_19575: Cytochrome d ubiquinol oxidase subunit 2 [K00426; EC 7.1.1.7]
- U712_18540: ATP synthase subunit alpha [K02111; EC 7.1.2.2, 7.2.2.1]
- U712_18530: ATP synthase subunit beta [K02112; EC 7.1.2.2, 7.2.2.1]
- U712_18545: ATP synthase subunit delta [K02113]
- U712_18535: ATP synthase gamma chain [K02115]
- U712_06255: Protoheme IX farnesyltransferase 1 [K02257; EC 2.5.1.141]
- U712_07835: Protoheme IX farnesyltransferase 2 [K02257; EC 2.5.1.141]
- U712_07830: Heme A synthase [K02259; EC 1.17.99.9]
- U712_07850: Cytochrome c oxidase subunit 1 [K02274; EC 7.1.1.9]
- U712_07845: Cytochrome c oxidase subunit 2 [K02275; EC 7.1.1.9]
- U712_07855: Cytochrome c oxidase subunit 3 [K02276; EC 7.1.1.9]
- U712_07860: Cytochrome c oxidase subunit 4B [K02277; EC 7.1.1.9]
- U712_19255: Quinol oxidase subunit 2 [K02826; EC 7.1.1.5]
- U712_19250: Quinol oxidase subunit 1 [K02827; EC 7.1.1.5]
- U712_19245: Quinol oxidase subunit 3 [K02828; EC 7.1.1.5]
- U712_19240: Quinol oxidase subunit 4 [K02829; EC 7.1.1.5]
- U712_06380: NADH dehydrogenase-like protein yjlD [K03885; EC 1.6.5.9]
- U712_15995: NADH dehydrogenase-like protein yumB [K03885; EC 1.6.5.9]
- U712_16050: NADH dehydrogenase-like protein yutJ [K03885; EC 1.6.5.9]
- U712_10930: Menaquinol-cytochrome c reductase iron-sulfur subunit [K03886; EC 7.1.1.8]
- U712_10925: Menaquinol-cytochrome c reductase cytochrome b subunit [K03887; EC 7.1.1.8]
- U712_10920: Menaquinol-cytochrome c reductase cytochrome b/c subunit [K03888; EC 7.1.1.8]
- U712_17510: Pyrophosphatase ppaX [K06019; EC 3.6.1.1]
- U712_20555: putative manganese-dependent inorganic pyrophosphatase [K15986; EC 3.6.1.1]

Name of this pathway: Oxidative phosphorylation - Bacillus subtilis PY79
KEGG pathway bsp00190
Class: Metabolism > Energy metabolism

Modules complete in this genome
- Cytochrome bc1 complex respiratory unit (M00151)
- Cytochrome c oxidase, prokaryotes (M00155)
- Cytochrome aa3-600 menaquinol oxidase (M00416)
- F-type ATPase, prokaryotes and chloroplasts (M00157)
